# Cardiolipin Biosynthesis CL(i-12:0/i-15:0/a-21:0/i-13:0) (SMP0052111, PW053019)

Organism: Homo sapiens
Category: Disease

## Description
Cardiolipin (CL) is an important component of the inner mitochondrial membrane where it constitutes about 20% of the total lipid composition. It is essential for the optimal function of numerous enzymes that are involved in mitochondrial energy metabolism. (Wikipedia) Cardiolipin biosynthesis occurs mainly in the mitochondria, but there also exists an alternative synthesis route for CDP-diacylglycerol that takes place in the endoplasmic reticulum. This second route may supplement this pathway. All membrane-localized enzymes are coloured dark green in the image. First, dihydroxyacetone phosphate (or glycerone phosphate) from glycolysis is used by the cytosolic enzyme glycerol-3-phosphate dehydrogenase [NAD(+)] to synthesize sn-glycerol 3-phosphate. Second, the mitochondrial outer membrane enzyme glycerol-3-phosphate acyltransferase esterifies an acyl-group to the sn-1 position of sn-glycerol 3-phosphate to form 1-acyl-sn-glycerol 3-phosphate (lysophosphatidic acid or LPA). Third, the enzyme 1-acyl-sn-glycerol-3-phosphate acyltransferase converts LPA into phosphatidic acid (PA or 1,2-diacyl-sn-glycerol 3-phosphate) by esterifying an acyl-group to the sn-2 position of the glycerol backbone. PA is then transferred to the inner mitochondrial membrane to continue cardiolipin synthesis. Fourth, magnesium-dependent phosphatidate cytidylyltransferase catalyzes the conversion of PA into CDP-diacylglycerol. Fifth, CDP-diacylglycerol--glycerol-3-phosphate 3-phosphatidyltransferase synthesizes phosphatidylglycerophosphate (PGP). Sixth, phosphatidylglycerophosphatase and protein-tyrosine phosphatase dephosphorylates PGP to form phosphatidylglycerol (PG). Last, cardiolipin synthase catalyzes the synthesis of cardiolipin by transferring a phosphatidyl group from a second CDP-diacylglycerol to PG. It requires a divalent metal cation cofactor. Newly synthesized cardiolipins undergo remodeling, a process carried out by the enzyme tafazzin. A mutated tafazzin gene disrupts this post-synthetic remodeling and causes Barth syndrome (BTHS), an X-linked human disease (PMID: 16973164). BTHS patients seem to lack acyl specificity and consequently, many potential cardiolipin species can exist (PMID: 16226238).

## Steps
1. NADH + Dihydroxyacetone phosphate + Hydrogen Ion => NAD + Glycerol 3-phosphate; catalysed by Glycerol-3-phosphate dehydrogenase [NAD(+)], cytoplasmic (GPD1)
2. Isododecanoyl-CoA + Glycerol 3-phosphate => Coenzyme A + LPA(i-12:0/0:0); catalysed by Glycerol-3-phosphate acyltransferase 1, mitochondrial (GPAM)
3. LPA(i-12:0/0:0) + Isopentadecanoyl-CoA => Coenzyme A + PA(i-12:0/i-15:0); catalysed by 1-acyl-sn-glycerol-3-phosphate acyltransferase epsilon (AGPAT5)
4. Cytidine triphosphate + PA(i-12:0/i-15:0) => Pyrophosphate + CDP-DG(i-12:0/i-15:0); catalysed by Phosphatidate cytidylyltransferase 2 (CDS2); EC 2.7.7.41
5. Glycerol 3-phosphate + CDP-DG(i-12:0/i-15:0) => PGP(i-12:0/i-15:0) + Cytidine monophosphate; catalysed by CDP-diacylglycerol--glycerol-3-phosphate 3-phosphatidyltransferase, mitochondrial (PGS1); EC 2.7.8.5
6. PGP(i-12:0/i-15:0) + Water => PG(i-12:0/i-15:0) + Phosphate; catalysed by Phosphatidylglycerophosphatase and protein-tyrosine phosphatase 1 (PTPMT1)
7. CDP-DG(a-21:0/i-13:0) + PG(i-12:0/i-15:0) => CL(i-12:0/i-15:0/a-21:0/i-13:0) + Cytidine monophosphate; catalysed by Cardiolipin synthase (CRLS1)

## Linked pathways
Glycolysis via Dihydroxyacetone phosphate

## Proteins
Phosphatidate cytidylyltransferase 2 (CDS2, O95674); Cardiolipin synthase (CRLS1, Q9UJA2); CDP-diacylglycerol--glycerol-3-phosphate 3-phosphatidyltransferase, mitochondrial (PGS1, Q32NB8); Glycerol-3-phosphate acyltransferase 1, mitochondrial (GPAM, Q9HCL2); Glycerol-3-phosphate dehydrogenase [NAD(+)], cytoplasmic (GPD1, P21695); Phosphatidylglycerophosphatase and protein-tyrosine phosphatase 1 (PTPMT1, Q8WUK0); 1-acyl-sn-glycerol-3-phosphate acyltransferase epsilon (AGPAT5, Q9NUQ2)

## Metabolites
CDP-DG(a-21:0/i-13:0); CDP-DG(i-12:0/i-15:0); CL(i-12:0/i-15:0/a-21:0/i-13:0); Coenzyme A; Cytidine monophosphate; Cytidine triphosphate; Dihydroxyacetone phosphate; Glycerol 3-phosphate; Hydrogen Ion; Isododecanoyl-CoA; Isopentadecanoyl-CoA; LPA(i-12:0/0:0); NAD; NADH; PA(i-12:0/i-15:0); PG(i-12:0/i-15:0); PGP(i-12:0/i-15:0); Phosphate; Pyrophosphate; Water

## References
PMID 16678169, PMID 21173190, PMID 22409430, PMID 18238778, PMID 16460752, PMID 24549054, PMID 7772607, PMID 14702039, PMID 17974005